Pinchuck2010 - Genome-scale metabolic network of Shewanella oneidensis (iSO783) (Unsaif/metabolic_modelling_advancements): Cofactor and Prosthetic Group Biosynthesis
Organism: Shewanella oneidensis MR-1
88 reactions and 91 genes.
The model file names no subsystems; reactions are grouped by the subsystem or pathway that their identifiers have in BiGG, VMH, KEGG or MetaCyc, so a group may be only a fragment of its pathway.

1. 5'-deoxyadenosine nuclosidase
   dad-5 + h2o => 5drib + ade  (cytosol)
   Genes: SO3705 or SO1322

2. Adenosyl cobinamide phosphate guanyltransferase, EC 2.7.7.62
   adcobap + gtp + h => adgcoba + ppi  (cytosol)
   Genes: SO1037

3. Acyl-carrier protein synthase, EC 2.7.8.7
   apoACP + coa => ACP + h + pap  (cytosol)
   Genes: SO1352

4. 4-amino-4-deoxychorismate synthase, EC 2.6.1.85
   chor + gln-L => 4adcho + glu-L  (cytosol)
   Genes: SO0613 and SO2221

5. 4-aminobenzoate synthase, EC 4.1.3.38
   4adcho => 4abz + h + pyr  (cytosol)
   Genes: SO2615 or SO2614

6. 1-deoxy-D-xylulose 5-phosphate synthase, EC 2.2.1.7
   g3p + h + pyr => co2 + dxyl5p  (cytosol)
   Genes: SO1525

7. Pyridoxine 5'-phosphate synthase
   dxyl5p + nad + phthr => co2 + 2 h2o + h + nadh + pdx5p + pi  (cytosol)
   Genes: SO1351 and SO3638

8. Thiazole phosphate synthesis
   atp + cys-L + dxyl5p + tyr-L => 4hba + 4mpetz + ala-L + amp + co2 + h2o + h + ppi  (cytosol)
   Genes: SO2264 and SO2443 and SO2440 and SO2441 and SO1531 and SO2442

9. Thiamine-phosphate diphosphorylase, EC 2.5.1.3
   2mahmp + 4mpetz + h => ppi + thmmp  (cytosol)
   Genes: SO2444

10. Alanine transaminase
   ala-L + pydx5p => pyam5p + pyr  (cytosol)
   Genes: SO3471

11. Pyridoxamine 5'-phosphate oxidase, EC 1.4.3.5
   h2o + o2 + pyam5p => h2o2 + nh4 + pydx5p  (cytosol)
   Genes: SO2895

12. D-alanine transaminase
   ala-D + pydx5p => pyam5p + pyr  (cytosol)
   Genes: SO3471

13. Biotin synthase (ala-L producing)
   cys-L + dtbt <=> ala-L + btn + 2 h  (cytosol)
   Genes: SO2740

14. Dihydrofolate synthase, EC 6.3.2.12, 6.3.2.17
   atp + dhpt + glu-L => adp + dhf + h + pi  (cytosol)
   Genes: SO3067

15. Dihydrofolate reductase, EC 1.5.1.3
   dhf + h + nadph <=> nadp + thf  (cytosol)
   Genes: SO3646

16. Glutamyl-tRNA synthetase, EC 6.1.1, 6.1.1.17, 6.1.1.24
   atp + glu-L + trnaglu => amp + glutrna + ppi  (cytosol)
   Genes: SO3130

17. Glutamyl-tRNA reductase, EC 1.2.1.70
   glutrna + h + nadph => glu1sa + nadp + trnaglu  (cytosol)
   Genes: SO3834

18. O-Phospho-4-hydroxy-L-threonine:2-oxoglutarate aminotransferase, EC 2.6.1.52
   glu-L + ohpb <=> akg + phthr  (cytosol)
   Genes: SO2410

19. 2-oxoglutarate decarboxylase, EC 4.1.1.71
   akg + 2 h + thmpp => co2 + ssaltpp  (cytosol)
   Genes: SO4573

20. 2-succinyl-6-hydroxy-2,4-cyclohexadiene 1-carboxylate synthase
   ichor + ssaltpp => 2shchc + h + pyr + thmpp  (cytosol)
   Genes: SO4573

21. O-succinylbenzoate-CoA synthase, EC 4.2.1.113
   2shchc => h2o + sucbz  (cytosol)
   Genes: SO4575

22. O-succinylbenzoate-CoA ligase, EC 6.2.1.26
   atp + coa + sucbz => amp + ppi + sbzcoa  (cytosol)
   Genes: SO4576

23. Naphthoate synthase, EC 4.1.3.36
   sbzcoa => coa + dhna  (cytosol)
   Genes: SO4739

24. 4-amino-2-methyl-5-phosphomethylpyrimidine synthetase
   air + h2o => 4ampm + 2 for + 4 h  (cytosol)
   Genes: SO2445

25. Phosphomethylpyrimidine kinase, EC 2.7.4.7
   4ampm + atp => 2mahmp + adp  (cytosol)
   Genes: SO2444

26. Aspartate 1-decarboxylase, EC 4.1.1.11, 4.1.1.15
   asp-L + h => ala-B + co2  (cytosol)

27. Pantothenate synthase, EC 6.3.2.1
   ala-B + atp + pant-R => amp + h + pnto-R + ppi  (cytosol)
   Genes: SO0869

28. Pantothenate kinase, EC 2.7.1.33
   atp + pnto-R => 4ppan + adp + h  (cytosol)
   Genes: SO0215

29. L-aspartate oxidase
   asp-L + ubq8 => h + iasp + ubq8h2  (cytosol)
   Genes: SO1341

30. Quinolinate synthase, EC 2.5.1.72
   dhap + iasp => 2 h2o + pi + quln  (cytosol)
   Genes: SO2342

31. Nicotinate-nucleotide diphosphorylase (carboxylating), EC 2.4.2.19
   2 h + prpp + quln => co2 + nicrnt + ppi  (cytosol)
   Genes: SO0419

32. Nicotinate-nucleotide dimethylbenzimidazole phosphoribosyltransferase, EC 2.4.2.21
   dmbzid + nicrnt => 5prdmbz + h + nac  (cytosol)
   Genes: SO1035

33. L-aspartate oxidase, EC 1.5.99
   asp-L + fum => h + iasp + succ  (cytosol)
   Genes: SO1341

34. L-aspartate oxidase, EC 1.4.3.16
   asp-L + o2 => h2o2 + h + iasp  (cytosol)
   Genes: SO1341

35. Cobinamide adenyltransferase, EC 2.5.1.17
   atp + cbi + h2o <=> adcoba + pi + ppi  (cytosol)
   Genes: SO1039

36. Cob(I)alamin adenosyltransferase, EC 2.5.1.17
   atp + cbl1 + h2o <=> cobamcoa + pi + ppi  (cytosol)
   Genes: SO1039

37. Chorismate pyruvate lyase, EC 4.1.3.40
   chor => 4hbz + pyr  (cytosol)
   Genes: SO0131

38. Hydroxybenzoate octaprenyltransferase, EC 2.5.1.39
   4hbz + octdp => 3ophb + ppi  (cytosol)
   Genes: SO0468

39. Octaprenyl-hydroxybenzoate decarboxylase, EC 4.1.1.98
   3ophb + h => 2oph + co2  (cytosol)
   Genes: SO3804 or SO0506

40. 2-Octaprenylphenol hydroxylase
   2oph + 0.5 o2 => 2ohph  (cytosol)
   Genes: SO4201

41. 2-octaprenyl-6-hydroxyphenol methylase, EC 2.1.1.222
   2ohph + amet => 2omph + ahcys + h  (cytosol)
   Genes: SO2413

42. 2-octaprenyl-6-methoxyphenol hydroxylase
   2omph + 0.5 o2 => 2ombzl  (cytosol)
   Genes: SO0777

43. 2-Octaprenyl-6-methoxy-benzoquinol methylase, EC 2.1.1.201
   2ombzl + amet => 2ommbl + ahcys + h  (cytosol)
   Genes: SO4199

44. 2-Octaprenyl-3-methyl-6-methoxy-1,4-benzoquinol hydroxylase
   2ommbl + 0.5 o2 => 2omhmbl  (cytosol)
   Genes: SO1183

45. 3-Dimethylubiquinonol 3-methyltransferase, EC 2.1.1.64
   2omhmbl + amet => ahcys + h + ubq8h2  (cytosol)
   Genes: SO2413

46. 3,4-Dihydroxy-2-butanone-4-phosphate synthase, EC 4.1.99.12
   ru5p-D => db4p + for + h  (cytosol)
   Genes: SO3467 or SO0142

47. Riboflavin synthase, EC 2.5.1.78, 2.5.1.9
   4r5au + db4p => dmlz + 2 h2o + pi  (cytosol)
   Genes: SO2296 and SO3466

48. Riboflavin synthase, EC 2.5.1.9
   2 dmlz => 4r5au + ribflv  (cytosol)
   Genes: SO3468

49. Riboflavin kinase, EC 2.7.1.26
   atp + ribflv => adp + fmn + h  (cytosol)
   Genes: SO3533

50. FMN adenylyltransferase, EC 2.7.7.2
   atp + fmn + h => fad + ppi  (cytosol)
   Genes: SO3533

51. FMN reductase, EC 1.5.1.-, 1.5.1.36, 1.5.1.39
   fmn + h + nadh => fmnRD + nad  (cytosol)
   Genes: SO0504

52. Diaminohydroxyphosphoribosylaminopryrimidine deaminase (25drapp), EC 3.5.4.26
   25dhpp + h2o + h => 5apru + nh4  (cytosol)
   Genes: SO3469

53. 5-amino-6-(5-phosphoribosylamino)uracil reductase, EC 1.1.1.193
   5apru + h + nadph => 5aprbu + nadp  (cytosol)
   Genes: SO3469

54. Pyrimidine phosphatase, EC 3.1.3.-, 3.1.3.104
   5aprbu + h2o => 4r5au + pi  (cytosol)

55. 1-hydroxy-2-methyl-2-(E)-butenyl 4-diphosphate reductase (dmpp), EC 1.17.1.2
   h2mb4p + h + nadh => dmpp + h2o + nad  (cytosol)
   Genes: SO3529

56. Dimethylallyltranstransferase, EC 2.5.1.1
   dmpp + ipdp => grdp + ppi  (cytosol)
   Genes: SO1526

57. Geranyltranstransferase, EC 2.5.1.10
   grdp + ipdp => frdp + ppi  (cytosol)
   Genes: SO1526

58. Heme O synthase, EC 2.5.1.-
   frdp + h2o + pheme => h + hemeO + ppi  (cytosol)
   Genes: SO4614

59. Undecaprenyl diphosphate synthase, EC 2.5.1, 2.5.1.31, 2.5.1.
   frdp + 8 ipdp => 8 ppi + udcpdp  (cytosol)
   Genes: SO1633

60. Erythrose 4-phosphate dehydrogenase, EC 1.2.1.72
   e4p + h2o + nad <=> 4per + 2 h + nadh  (cytosol)
   Genes: SO0931

61. Erythronate 4-phosphate (4per) dehydrogenase, EC 1.1.1.290
   4per + nad <=> h + nadh + ohpb  (cytosol)
   Genes: SO3071

62. Glutathione synthetase, EC 6.3.2.3
   atp + glucys + gly => adp + gthrd + h + pi  (cytosol)
   Genes: SO0831

63. GTP cyclohydrolase I, EC 3.5.4.16
   gtp + h2o => ahdt + for + h  (cytosol)
   Genes: SO4254

64. Dihydroneopterin triphosphate pyrophosphatase, EC 3.6.1.67
   ahdt + h2o => dhpmp + h + ppi  (cytosol)

65. Dihydroneopterin monophosphate dephosphorylase, EC 3.6.1, 3.6.1.-
   dhpmp + h2o => dhnpt + pi  (cytosol)

66. GTP diphosphokinase, EC 2.7.6.5
   atp + gtp => amp + gdptp + h  (cytosol)
   Genes: SO3455

67. 1-hydroxy-2-methyl-2-(E)-butenyl 4-diphosphate reductase (ipdp), EC 1.17.1.2
   h2mb4p + h + nadh => h2o + ipdp + nad  (cytosol)
   Genes: SO3529

68. 2-C-methyl-D-erythritol 4-phosphate cytidylyltransferase, EC 2.7.7.60
   2me4p + ctp + h => 4c2me + ppi  (cytosol)
   Genes: SO3438

69. 4-(cytidine 5'-diphospho)-2-C-methyl-D-erythritol kinase, EC 2.7.1.148
   4c2me + atp => 2p4c2me + adp + h  (cytosol)
   Genes: SO3836

70. 2-C-methyl-D-erythritol 2,4-cyclodiphosphate synthase, EC 4.6.1.12
   2p4c2me => 2mecdp + cmp  (cytosol)
   Genes: SO3437

71. 3-methyl-2-oxobutanoate hydroxymethyltransferase, EC 2.1.2.11
   3mob + h2o + mlthf => 2dhp + thf  (cytosol)
   Genes: SO0870

72. 2-dehydropantoate 2-reductase, EC 1.1.1.169
   2dhp + h + nadph => nadp + pant-R  (cytosol)
   Genes: SO3817 or SO4349

73. NAD kinase, EC 2.7.1.23
   atp + nad => adp + h + nadp  (cytosol)
   Genes: SO1523 or SO3077

74. NAD synthase (nh3), EC 6.3.1.5, 6.3.5.1
   atp + dnad + nh4 => amp + h + nad + ppi  (cytosol)
   Genes: SO2021

75. Nicotinamide-nucleotide adenylyltransferase, EC 2.7.7.1, 2.7.7.18
   atp + h + nmn => nad + ppi  (cytosol)
   Genes: SO1171

76. Porphobilinogen synthase, EC 4.2.1.24
   2 5aop => 2 h2o + h + ppbng  (cytosol)
   Genes: SO4208 or SO2587

77. Hydroxymethylbilane synthase, EC 2.5.1.61, 4.3.1.8
   h2o + 4 ppbng => hmbil + 4 nh4  (cytosol)
   Genes: SO4313

78. Uroporphyrinogen-III synthase, EC 4.2.1.75
   hmbil => h2o + uppg3  (cytosol)
   Genes: SO4314

79. Uroporphyrinogen methyltransferase, EC 2.1.1.107
   2 amet + uppg3 => 2 ahcys + 2 h + shcl  (cytosol)
   Genes: SO4315 or SO3728

80. Sirohydrochlorin dehydrogenase (NAD), EC 1.3.1.76
   nad + shcl => h + nadh + srch  (cytosol)
   Genes: SO3108

81. Sirohydrochlorin ferrochelatase, EC 4.99.1.4
   fe2 + srch => 2 h + sheme  (cytosol)
   Genes: SO3108

82. Uroporphyrinogen decarboxylase (uroporphyrinogen III), EC 4.1.1.37
   4 h + uppg3 => 4 co2 + cpppg3  (cytosol)
   Genes: SO0435

83. Coproporphyrinogen oxidase (O2 required), EC 1.3.3.3
   cpppg3 + 2 h + o2 => 2 co2 + 2 h2o + pppg9  (cytosol)
   Genes: SO0038

84. Protoporphyrinogen oxidase (aerobic), EC 1.3.3.4
   1.5 o2 + pppg9 => 3 h2o + ppp9  (cytosol)
   Genes: SO0027 or SO4316 or SO0025

85. Ferrochelatase, EC 4.99.1.1
   fe2 + ppp9 => h + pheme  (cytosol)
   Genes: SO3348 or SO2019

86. Phosphopantothenoylcysteine decarboxylase, EC 4.1.1.36
   4ppcys + h => co2 + pan4p  (cytosol)
   Genes: SO4249

87. Pantetheine-phosphate adenylyltransferase, EC 2.7.7.3
   atp + h + pan4p => dpcoa + ppi  (cytosol)
   Genes: SO4684

88. Dephospho-CoA kinase, EC 2.7.1.24
   atp + dpcoa => adp + coa + h  (cytosol)
   Genes: SO0413